AGORA2 Enterococcus faecalis T12: Pyruvate metabolism
Organism: Enterococcus faecalis T12
17 reactions and 23 genes.

1. acetaldehyde dehydrogenase (acetylating) (ACALD), EC 1.2.1.10
   Acetaldehyde + CoA + NAD+ <=> Acetyl-CoA + H+ + NADH  (cytosol)
   Genes: WME_RS11205 or WME_RS07830

2. Acetyl-CoA:carbon-dioxide ligase (ADP-forming) (ACCOACL), EC 6.4.1.2
   Acetyl-CoA + Carboxybiotin-carboxyl-carrier protein => Holocarboxylase (biotin covalent bound to Lys residue of apoC) + Malonyl-CoA  (cytosol)
   Genes: WME_RS15960 and WME_RS15965

3. Pyruvate-flavodoxin oxidoreductase (EC 1.2.7.-) (POR4), EC 1.2.7.1
   Acetyl-CoA + CO2 + Reduced ferredoxin <=> CoA + Oxidized ferredoxin + H+ + Pyruvate  (cytosol)
   Genes: WME_RS14495 or WME_RS13385

4. pyruvate formate lyase (PFL), EC 2.3.1.54
   CoA + Pyruvate => Acetyl-CoA + Formate  (cytosol)
   Genes: WME_RS11150 or WME_RS11145

5. phosphotransacetylase (PTAr), EC 2.3.1.8
   Acetyl-CoA + phosphate <=> Acetyl phosphate + CoA  (cytosol)
   Genes: WME_RS08075

6. acetate kinase (ACKr), EC 2.7.2.1
   Acetate + ATP <=> Acetyl phosphate + ADP  (cytosol)
   Genes: WME_RS12825

7. alcohol dehydrogenase (glycerol) (ALCD19), EC 1.1.1.1
   D-Glyceraldehyde + H+ + NADH <=> Glycerol + NAD+  (cytosol)
   Genes: WME_RS07830 or WME_RS11250 or WME_RS12295

8. alcohol dehydrogenase (butanol) (ALCD4), EC 1.1.1.-
   butanol + NAD+ <=> Butanal + H+ + NADH  (cytosol)
   Genes: unknown gene and WME_RS04640

9. Dihydroxyacetone phosphotransferase (DHAPT), EC 2.7.1.121
   glycerone + Phosphoenolpyruvate => Dihydroxyacetone phosphate + Pyruvate  (cytosol)
   Genes: WME_RS10265 or WME_RS10265 or WME_RS10275 or WME_RS10270

10. Methylglyoxal Synthase (MGSA), EC 4.2.3.3
   Dihydroxyacetone phosphate => methylglyoxal + phosphate  (cytosol)
   Genes: WME_RS08025

11. Lactoylglutathione Lyase (LGTHL), EC 4.4.1.5
   Reduced glutathione + methylglyoxal => (R)-S-lactoylglutathionate(1-)  (cytosol)
   Genes: WME_RS09115

12. Hydroxyacylglutathione Hydrolase (GLYOX), EC 3.1.2.6
   H2O + (R)-S-lactoylglutathionate(1-) => Reduced glutathione + H+ + D-lactate  (cytosol)
   Genes: WME_RS14045

13. Lactaldehyde Dehydrogenase (LCADi), EC 1.2.1.22
   H2O + (S)-lactaldehyde + NAD+ => 2 H+ + L-lactate + NADH  (cytosol)
   Genes: WME_RS04930

14. L-Lactate dehydrogenase, irreversible (L_LACD)
   2 Ferricytochrome c + L-lactate => 2 Ferrocytochrome C + 2 H+ + Pyruvate  (cytosol)
   Genes: WME_RS04935 or WME_RS06630

15. L-Lactate dehydrogenase (ubiquinone) (L_LACD2), EC 1.1.2.3
   L-lactate + Ubiquinone-8 => Pyruvate + Ubiquinol-8  (cytosol)
   Genes: WME_RS06630 or WME_RS04935

16. L-Lactate dehydrogenase (menaquinone) (L_LACD3), EC 1.1.2.3
   L-lactate + Menaquinone 8 => Menaquinol 8 + Pyruvate  (cytosol)
   Genes: WME_RS04935 or WME_RS06630

17. Malic Enzyme (NADP) (ME2), EC 1.1.1.40
   L-malate + NADP+ => CO2 + NADPH + Pyruvate  (cytosol)
   Genes: WME_RS09440